Lactobacillus salivarius strain KLF005 (Tjmoutinho/Lactobacillus): Fatty acid elongation
Organism: Ligilactobacillus salivarius
7 reactions and 1 gene.
The model file names no subsystems; reactions are grouped by the subsystem or pathway that their identifiers have in BiGG, VMH, KEGG or MetaCyc, so a group may be only a fragment of its pathway.

1. (S)-3-Hydroxyhexadecanoyl-CoA:NAD+ oxidoreductase, EC 1.1.1.211, 1.1.1.35
   NAD + (S)-3-Hydroxyhexadecanoyl-CoA <=> NADH + H+ + 3-Oxopalmitoyl-CoA  (cytosol)
   Genes: 1624__SBML_DOTYSBML_DOT__peg_._2162 or 1624__SBML_DOTYSBML_DOT__peg_._2162

2. (S)-3-Hydroxytetradecanoyl-CoA:NAD+ oxidoreductase, EC 1.1.1.211, 1.1.1.35
   NAD + (S)-3-Hydroxytetradecanoyl-CoA <=> NADH + H+ + 3-Oxotetradecanoyl-CoA  (cytosol)
   Genes: 1624__SBML_DOTYSBML_DOT__peg_._2162 or 1624__SBML_DOTYSBML_DOT__peg_._2162

3. (S)-Hydroxydecanoyl-CoA:NAD+ oxidoreductase, EC 1.1.1.211, 1.1.1.35
   NAD + (S)-Hydroxydecanoyl-CoA <=> NADH + H+ + 3-Oxodecanoyl-CoA  (cytosol)
   Genes: 1624__SBML_DOTYSBML_DOT__peg_._2162 or 1624__SBML_DOTYSBML_DOT__peg_._2162

4. (3S)-3-Hydroxyacyl-CoA:NAD+ oxidoreductase, EC 1.1.1.-, 1.1.1.211, 1.1.1.35
   NAD + (S)-3-Hydroxyacyl-CoA <=> NADH + H+ + 3-Oxoacyl-CoA  (cytosol)
   Genes: 1624__SBML_DOTYSBML_DOT__peg_._2162

5. (S)-Hydroxyhexanoyl-CoA:NAD+ oxidoreductase, EC 1.1.1.211, 1.1.1.35
   NAD + (S)-Hydroxyhexanoyl-CoA <=> NADH + H+ + 3-Oxohexanoyl-CoA  (cytosol)
   Genes: 1624__SBML_DOTYSBML_DOT__peg_._2162 or 1624__SBML_DOTYSBML_DOT__peg_._2162

6. (S)-3-Hydroxydodecanoyl-CoA:NAD+ oxidoreductase, EC 1.1.1.211, 1.1.1.35
   NAD + (S)-3-Hydroxydodecanoyl-CoA <=> NADH + H+ + 3-Oxododecanoyl-CoA  (cytosol)
   Genes: 1624__SBML_DOTYSBML_DOT__peg_._2162 or 1624__SBML_DOTYSBML_DOT__peg_._2162

7. (S)-Hydroxyoctanoyl-CoA:NAD+ oxidoreductase, EC 1.1.1.211, 1.1.1.35
   NAD + (S)-Hydroxyoctanoyl-CoA <=> NADH + H+ + 3-Oxooctanoyl-CoA  (cytosol)
   Genes: 1624__SBML_DOTYSBML_DOT__peg_._2162 or 1624__SBML_DOTYSBML_DOT__peg_._2162